One subsystem of output_orthofinder_from_HS (PaulineGHG/aucomana), a genome-scale metabolic model of an organism or community that the file does not name: 3 reactions and 3 genes.

1. nicotinate-nucleotide--dimethylbenzimidazole phosphoribosyltransferase
   β-nicotinate D-ribonucleotide + benzimidazole -> benzimidazole ribotide phosphate + nicotinate + H+  (cytosol)
   Genes: SF2059

2. cobalamin 5'-phosphate synthase
   adenosylcobinamide-GDP + benzimidazole ribotide phosphate -> Coα-[α-(benzimidazolyl)]-Coβ-adenosylcobamide 5'-phosphate + GMP + H+  (cytosol)
   Genes: SF2060

3. alpha-ribazole phosphatase
   Coα-[α-(benzimidazolyl)]-Coβ-adenosylcobamide 5'-phosphate + H2O -> Coα-[α-(benzimidazolyl)]-Coβ-adenosylcobamide + phosphate  (cytosol)
   Genes: SF0643

Subsystem: benzimidazolyl adenosylcobamide biosynthesis from adenosylcobinamide-GDP